A KEGG organism pathway
Organism: Chlamydia trachomatis L2/434/Bu(f) (Prokaryotes > Bacteria > Chlamydiota > Chlamydia)
Genes are placed on KEGG's reference pathway by orthology. The organism may not use every step.

Interactions and regulation (reference wiring, genes placed by orthology):
- L-Arginine is linked to CTLFINAL_03325 [artJ] (relation type not given).
- Lipoprotein is linked to the complex of CTLFINAL_02145 [lolD] + CTLFINAL_02140 [lolC_E_F] (relation type not given).
- L-Arginine/L-Lysine/L-Histidine is linked to the complex of CTLFINAL_02025 [artQ] + CTLFINAL_02030 [artR] (relation type not given).
- Lipopolysaccharide is linked to the complex of CTLFINAL_00120 [lptB] + CTLFINAL_01130 [lptG] + CTLFINAL_01135 [lptF] (relation type not given).
- Oligopeptide is linked to the complex of CTLFINAL_02385 [oppF] + CTLFINAL_02390 [oppD] + CTLFINAL_02380 [oppC] + CTLFINAL_02375 [oppB] + CTLFINAL_02370 [oppA] (relation type not given).
- Zinc cation is linked to the complex of CTLFINAL_03510 [znuC] + CTLFINAL_03515 [znuB] + CTLFINAL_03505 [znuA] (relation type not given).
- Zinc cation/Manganese/Fe2+ is linked to the complex of CTLFINAL_01715 [troB] + CTLFINAL_01725 [troD] + CTLFINAL_01720 [troC] + CTLFINAL_01710 [troA] (relation type not given).
- Biotin is linked to CTLFINAL_03205 [bioY] (relation type not given).
- Biotin is linked to CTLFINAL_03205 [bioY] (relation type not given).

Genes:
- CTLFINAL_03325: ABC transporter substrate-binding protein [K09996]
- CTLFINAL_02025: ABC transporter permease [K17077]
- CTLFINAL_02030: amino acid ABC transporter ATP-binding protein [K23060; EC 7.4.2.1]
- CTLFINAL_02370: peptide ABC transporter substrate-binding protein [K15580]
- CTLFINAL_02375: peptide permease [K15581]
- CTLFINAL_02380: peptide permease [K15582]
- CTLFINAL_02390: peptide ABC transporter ATP-binding protein [K15583]
- CTLFINAL_02385: peptide ABC transporter ATP-binding protein [K10823]
- CTLFINAL_03505: metal ABC transporter substrate-binding protein [K09815]
- CTLFINAL_03515: metal ABC transporter permease [K09816]
- CTLFINAL_03510: metal ABC transporter ATP-binding protein [K09817; EC 7.2.2.20]
- CTLFINAL_01710: hypothetical protein [K11707]
- CTLFINAL_01720: iron ABC transporter [K11708]
- CTLFINAL_01725: iron ABC transporter [K11709]
- CTLFINAL_01715: manganese ABC transporter ATP-binding protein [K11710; EC 7.2.2.5]
- CTLFINAL_03205: biotin biosynthesis protein BioY [K03523]
- CTLFINAL_02140: ABC transporter permease [K09808]
- CTLFINAL_02145: ABC transporter ATP-binding protein [K09810; EC 7.6.2.-]
- CTLFINAL_01135: permease [K07091]
- CTLFINAL_01130: permease [K11720]
- CTLFINAL_00120: ABC transporter ATP-binding protein [K06861; EC 7.5.2.5]

Name of this pathway: ABC transporters - Chlamydia trachomatis L2/434/Bu(f)
KEGG pathway ctlf02010
Class: Environmental Information Processing > Membrane transport

The ATP-binding cassette (ABC) transporters form one of the largest known protein families, and are widespread in bacteria, archaea, and eukaryotes. They couple ATP hydrolysis to active transport of a wide variety of substrates such as ions, sugars, lipids, sterols, peptides, proteins, and drugs. The structure of a prokaryotic ABC transporter usually consists of three components; typically two integral membrane proteins each having six transmembrane segments, two peripheral proteins that bind and hydrolyze ATP, and a periplasmic (or lipoprotein) substrate-binding protein. Many of the genes for the three components form operons as in fact observed in many bacterial and archaeal genomes. On the other hand, in a typical eukaryotic ABC transporter, the membrane spanning protein and the ATP-binding protein are fused, forming a multi-domain protein with the membrane-spanning domain (MSD) and the nucleotide-binding domain (NBD).
